Cardiolipin Biosynthesis CL(14:1(9Z)/15:0/15:1(9Z)/18:0) (PW010750)

Organism: Saccharomyces cerevisiae S288C
Source: YMDB

Reactions of these enzymes among the pathway's metabolites
1. PA(14:1(9Z)/15:0) + Hydrogen Ion + Cytidine triphosphate => Pyrophosphate + CDP-DG(14:1(9Z)/15:0); enzyme: Phosphatidate cytidylyltransferase (CDS1), Phosphatidate cytidylyltransferase, mitochondrial (TAM41)
2. CDP-DG(14:1(9Z)/15:0) + Glycerol 3-phosphate => PGP(16:0/16:0) + Hydrogen Ion + Cytidine monophosphate; enzyme: CDP-diacylglycerol--glycerol-3-phosphate 3-phosphatidyltransferase (PGS1)
3. PGP(16:0/16:0) + water => phosphate + PG(16:0/16:0); enzyme: Phosphatidylglycerophosphatase GEP4, mitochondrial (GEP4)
4. PG(16:0/16:0) + CDP-DG(15:1(9Z)/18:0) => Cytidine monophosphate + Hydrogen Ion + CL(14:1(9Z)/15:0/15:1(9Z)/18:0); enzyme: Cardiolipin synthase (CRD1)
5. CL(14:1(9Z)/15:0/15:1(9Z)/18:0) => 1-MLCL(0:0/14:1(9Z)/15:0/15:1(9Z)); enzyme: Cld1p (N1P9W4)
6. 2-MLCL(14:1(9Z)/15:0/15:1(9Z)/0:0) => CL(14:1(9Z)/15:0/15:1(9Z)/18:0); enzyme: Taz1p (N1NWI7)

Proteins
Probable 1-acyl-sn-glycerol-3-phosphate acyltransferase (SLC1, YDL052C, P33333); Glycerol-3-phosphate O-acyltransferase 1 (GPT1, YBL011W, P32784); Glycerol-3-phosphate O-acyltransferase 2 (GPT2, YKR067W, P36148); Lysophospholipid acyltransferase (ALE1, YOR175C, Q08548); CDP-diacylglycerol--glycerol-3-phosphate 3-phosphatidyltransferase (PGS1, YCL004W, P25578); Phosphatidate cytidylyltransferase (CDS1, YBR029C, P38221); Cardiolipin synthase (CRD1, YDL142C, Q07560); Lipase 5 (TGL5, YOR081C, Q12043); Lipase 4 (TGL4, YKR089C, P36165); Phosphatidylglycerophosphatase GEP4, mitochondrial (GEP4, YHR100C, P38812); Taz1p (N1NWI7); Cld1p (N1P9W4); Mitochondrial distribution and morphology protein 35 (MDM35, YKL053C-A, O60200); Mitochondrial distribution and morphology protein 10 (MDM10, YAL010C, P18409); Maintenance of mitochondrial morphology protein 1 (MMM1, YLL006W, P41800); Mitochondrial distribution and morphology protein 34 (MDM34, YGL219C, P53083); Phosphatidate cytidylyltransferase, mitochondrial (TAM41, YGR046W, P53230); Protein UPS1, mitochondrial (UPS1, YLR193C, Q05776); Lysophosphatidic acid:oleoyl-CoA acyltransferase 1 (LOA1, YPR139C, Q06508); Mitochondrial distribution and morphology protein 12 (MDM12, YOL009C, Q92328)

Metabolites
Coenzyme A; Glycerol 3-phosphate; Pyrophosphate; LPA(16:0/0:0); Cytidine triphosphate; Palmityl-CoA; Dihydroxyacetone phosphate; Cytidine monophosphate; NADPH; NADP; hexadec-2-enoyl-CoA; palmitoyl-CoA; hydron; water; phosphate; PA(16:0/16:1(9Z)); CL(14:1(9Z)/15:0/15:1(9Z)/18:0); 1-MLCL(0:0/14:1(9Z)/15:0/15:1(9Z)); 2-MLCL(14:1(9Z)/15:0/15:1(9Z)/0:0); CDP-DG(14:1(9Z)/15:0); CDP-DG(15:1(9Z)/18:0); PA(14:1(9Z)/15:0); PGP(16:0/16:0); PG(16:0/16:0); Glycerone phosphate